One subsystem of AGORA 1.03 Bifidobacterium bifidum S17, a genome-scale metabolic model of Bifidobacterium bifidum S17: 5 reactions and 6 genes.

- D-Glutamate ⇌ L-glutamate(1-) in the cytosol. glutamate racemase (EC 5.1.1.3), encoded by 883062.8.peg.510.
- ATP + L-glutamate(1-) + Ammonium → ADP + L-glutamine + proton + hydrogenphosphate in the cytosol. Glutamine Synthetase (EC 6.3.1.2), encoded by 883062.8.peg.579 or 883062.8.peg.756.
- 2 L-glutamate(1-) + Nicotinamide adenine dinucleotide phosphate ⇌ 2-Oxoglutarate + L-glutamine + proton + Nicotinamide adenine dinucleotide phosphate - reduced in the cytosol. L-Glutamate:NADP+ oxidoreductase (transaminating), encoded by 883062.8.peg.912 and 883062.8.peg.911.
- L-glutamate(1-) + Water + Nicotinamide adenine dinucleotide phosphate ⇌ 2-Oxoglutarate + proton + Nicotinamide adenine dinucleotide phosphate - reduced + Ammonium in the cytosol. glutamate dehydrogenase (NADP) (EC 1.4.1.13, 1.4.1.3, 1.4.1.4), encoded by 883062.8.peg.19.
- 2-Oxoglutarate + L-glutamine + proton + Nicotinamide adenine dinucleotide phosphate - reduced → 2 L-glutamate(1-) + Nicotinamide adenine dinucleotide phosphate in the cytosol. glutamate synthase (NADPH) (EC 1.4.1.13), encoded by 883062.8.peg.911 and 883062.8.peg.912.

Subsystem: Glutamate metabolism